Lysine metabolism in Staphylococcus epidermidis 14 1 R1 SE
Subsystem of AGORA2 Staphylococcus epidermidis 14 1 R1 SE, a genome-scale metabolic model of Staphylococcus epidermidis 14 1 R1 SE, version 2.01. It holds 12 reactions and 17 genes.

reaction | equation | compartment | EC | gene rule | PMID
ACCOALYS2: Lysine biosynthesis AAA pathway 2/AcetylCoA to Lysine | N2-Acetyl-L-aminoadipyl-delta-phosphate + NADPH → N2-Acetyl-L-aminoadipate semialdehyde + NADP+ + phosphate | cytosol | - | HMPREF9956_RS10730 or WP_002476110.1 | -
CELYSOR: N2-(D-1-carboxylethyl)-L-lysine:NADP+ oxidoreductase (L-lysine-forming) | H2O + Lysopine + NADP+ ⇌ H+ + L-lysine + NADPH + Pyruvate | cytosol | - | HMPREF9956_RS03150 or WP_033862423.1 | -
LYSDC: lysine decarboxylase | H+ + L-lysine → 1,5-Diaminopentane + CO2 | cytosol | 4.1.1.18 | HMPREF9956_RS04550 | -
4HTHDS: 4-hydroxy-tetrahydrodipicolinate synthase | L-Aspartate 4-semialdehyde + Pyruvate ⇌ 4-hydroxy-tetrahydrodipicolinate + H2O + H+ | cytosol | - | 1000590.6.2155.peg | -
4HTHDR: 4-hydroxy-tetrahydrodipicolinate reductase | 4-hydroxy-tetrahydrodipicolinate + H+ + NADH ⇌ H2O + NAD+ + 2,3,4,5-Tetrahydrodipicolinate | cytosol | - | 1000590.6.2156.peg | -
26DAPLLATi: L,L-diaminopimelate aminotransferase (irreversible) | L-glutamate + H2O + H+ + 2,3,4,5-Tetrahydrodipicolinate → LL-2,6-Diaminoheptanedioate + 2-Oxoglutarate | cytosol | - | 1000590.6.2157.peg | -
DAPE: diaminopimelate epimerase | LL-2,6-Diaminoheptanedioate ⇌ meso-2,6-Diaminoheptanedioate | cytosol | 5.1.1.7 | HMPREF9956_RS10755 | -
DAPDC: diaminopimelate decarboxylase | meso-2,6-Diaminoheptanedioate + H+ → CO2 + L-lysine | cytosol | 4.1.1.20 | 1000590.6.1501_21.peg or 1000590.6.717_22.peg or 1000590.6.809_21.peg | -
ACEDIPIT: Acetyl-L,L-diaminopimelate aminotransferase | 2-Oxoglutarate + N6-Acetyl-LL-2,6-diaminoheptanedioate ⇌ N Acetyl L 2 amino 6 oxopimelate + L-glutamate | cytosol | 2.6.1.- | 1000590.6.1164.peg or 1000590.6.2158.peg | -
DAHAM: D-2,6-Diaminohexanoic acid 5,6-aminomutase | D-lysine ⇌ 2,5-Diaminohexanoate | cytosol | - | WP_002447425.1 | -
DAPDAi: N-acetyl-L,L-diaminopimelate deacetylase irreversible | H2O + N6-Acetyl-LL-2,6-diaminoheptanedioate → LL-2,6-Diaminoheptanedioate + Acetate | cytosol | - | 1000590.6.2159_18.peg | -
DLYSAT: D-Lysine:2-oxocarboxylate aminotransferase | 2-Oxocarboxylate + D-lysine ⇌ 6-amino-2-oxohexanoic acid + D-Amino acid + H+ | cytosol | - | WP_002474955.1 | -